Lactobacillus crispatus strain UMNLC5 (Tjmoutinho/Lactobacillus): Galactose metabolism
Organism: Lactobacillus crispatus
13 reactions and 11 genes.
The model file names no subsystems; reactions are grouped by the subsystem or pathway that their identifiers have in BiGG, VMH, KEGG or MetaCyc, so a group may be only a fragment of its pathway.

reaction | equation | compartment | EC | gene rule | PMID
rxn02316_c: UTP:D-Tagatose 6-phosphate 1-phosphotransferase | UTP + D-Tagatose 6-phosphate ⇌ UDP + H+ + D-Tagatose 1,6-biphosphate | cytosol | 2.7.1.11 | 47770__SBML_DOTISBML_DOT__peg_._726 or 47770__SBML_DOTISBML_DOT__peg_._727 | -
rxn02315_c: CTP:D-Tagatose 6-phosphate 1-phosphotransferase | CTP + D-Tagatose 6-phosphate ⇌ H+ + CDP + D-Tagatose 1,6-biphosphate | cytosol | 2.7.1.11 | 47770__SBML_DOTISBML_DOT__peg_._726 or 47770__SBML_DOTISBML_DOT__peg_._727 | -
rxn02314_c: ATP:D-tagatose-6-phosphate 1-phosphotransferase | ATP + D-Tagatose 6-phosphate ⇌ ADP + H+ + D-Tagatose 1,6-biphosphate | cytosol | 2.7.1.11, 2.7.1.144, 2.7.1.56 | 47770__SBML_DOTISBML_DOT__peg_._2032 or 47770__SBML_DOTISBML_DOT__peg_._1030 or (47770__SBML_DOTISBML_DOT__peg_._726 or 47770__SBML_DOTISBML_DOT__peg_._727) or 47770__SBML_DOTISBML_DOT__peg_._1955 | -
rxn02317_c: ITP:D-Tagatose 6-phosphate 1-phosphotransferase | ITP + D-Tagatose 6-phosphate ⇌ H+ + IDP + D-Tagatose 1,6-biphosphate | cytosol | 2.7.1.11 | 47770__SBML_DOTISBML_DOT__peg_._726 or 47770__SBML_DOTISBML_DOT__peg_._727 | -
rxn00214_c: UDPglucose 4-epimerase | UDP-glucose ⇌ UDP-galactose | cytosol | 5.1.3.2 | 47770__SBML_DOTISBML_DOT__peg_._1970 | -
rxn00358_c: UDP-D-galactopyranose furanomutase | UDP-galactose ⇌ UDP-D-galacto-1,4-furanose | cytosol | 5.4.99.9 | 47770__SBML_DOTISBML_DOT__peg_._2084 | -
rxn00355_c: UTP:alpha-D-galactose-1-phosphate uridylyltransferase | UTP + D-Galactose 1-phosphate ⇌ PPi + UDP-galactose | cytosol | 2.7.7.10 | 47770__SBML_DOTISBML_DOT__peg_._1954 or 47770__SBML_DOTISBML_DOT__peg_._1980 | -
rxn02596_c: a-galactosidase (stachyose) | H2O + Stachyose → Galactose + Melitose | cytosol | 3.2.1.22 | 47770__SBML_DOTISBML_DOT__peg_._1946 | -
rxn00817_c: melibiose galactohydrolase | H2O + Melibiose ⇌ D-Glucose + Galactose | cytosol | 3.2.1.22 | 47770__SBML_DOTISBML_DOT__peg_._1946 | -
rxn00808_c: ATP:D-galactose 1-phosphotransferase | ATP + Galactose ⇌ ADP + H+ + D-Galactose 1-phosphate | cytosol | 2.7.1.6 | 47770__SBML_DOTISBML_DOT__peg_._1955 | -
rxn00818_c: Raffinose galactohydrolase | H2O + Melitose → Sucrose + Galactose | cytosol | 3.2.1.22 | 47770__SBML_DOTISBML_DOT__peg_._1946 | -
rxn00575_c: sucrose glucohydrolase | H2O + Sucrose → D-Glucose + D-Fructose | cytosol | 3.2.1.10, 3.2.1.20, 3.2.1.48 | 47770__SBML_DOTISBML_DOT__peg_._1400 | -
rxn03838_c: rxn03838 | H2O + Manninotriose → Galactose + Melibiose | cytosol | 3.2.1.22 | 47770__SBML_DOTISBML_DOT__peg_._1946 | -

Genes: 47770__SBML_DOTISBML_DOT__peg_._726, 47770__SBML_DOTISBML_DOT__peg_._727, 47770__SBML_DOTISBML_DOT__peg_._2032, 47770__SBML_DOTISBML_DOT__peg_._1030, 47770__SBML_DOTISBML_DOT__peg_._1955, 47770__SBML_DOTISBML_DOT__peg_._1970, 47770__SBML_DOTISBML_DOT__peg_._1400, 47770__SBML_DOTISBML_DOT__peg_._2084, 47770__SBML_DOTISBML_DOT__peg_._1946, 47770__SBML_DOTISBML_DOT__peg_._1954, 47770__SBML_DOTISBML_DOT__peg_._1980